AGORA2 Prevotella denticola DSM20614: Cell wall biosynthesis
Organism: Prevotella denticola DSM20614
32 reactions and 16 genes.
Reactions are grouped by the subsystem they have in other AGORA2 strains.

- CMP + 2 H+ + Plasmenylethanolamine <=> 1-Alkenyl-2-acylglycerol + CDP-ethanolamine(1-) in the cytoplasm. R07384, encoded by g.207238.CDS.2570.
- Ethanolamine => Acetaldehyde + Ammonium in the cytoplasm. Ethanolamine ammonia-lyase (EC 4.3.1.7), encoded by g.207238.CDS.2033.
- Acetyl-CoA + D-Glucosamine 1-phosphate => N-Acetyl-D-glucosamine 1-phosphate + CoA + H+ in the cytoplasm. glucosamine-1-phosphate N-acetyltransferase (EC 2.3.1.157), no gene assigned.
- ATP + Ammonium + Undecaprenyl-diphospho-N-acetylmuramoyl-(N-acetylglucosamine)-L-alanyl-D-glutamyl-L-lysyl-D-alanyl-D-alanine => ADP + H+ + phosphate + Undecaprenyl-diphospho-N-acetylmuramoyl-(N-acetylglucosamine)-L-alanyl-D-glutaminyl-L-lysyl-D-alanyl-D-alanine in the cytoplasm. glutamine synthetase (uaaAgld) (EC 6.3.1.2), encoded by g.207238.CDS.1616.
- D-Glucosamine 1-phosphate <=> D-Glucosamine 6-phosphate in the cytoplasm. phosphoglucosamine mutase (EC 5.4.2.10), encoded by g.207238.CDS.1811.
- Glycerol 3-phosphate + Stearoyl-CoA (n-C18:0CoA) => 1-octadecanoyl-sn-glycerol 3-phosphate + CoA in the cytoplasm. Stearoyl-glycerol-3-phosphate O-acyltransferase, no gene assigned.
- dTDP-4-dehydro-6-deoxy-alpha-D-glucose(2-) => dTDP-4-dehydro-6-deoxy-L-mannose(2-) in the cytoplasm. DTDP-4-Dehydrorhamnose 3, 5-Epimerase (EC 5.1.3.13), encoded by g.207238.CDS.359.
- Myristoyllipoteichoic acid (n=24), linked, unsubstituted + 24 UDP-N-acetyl-alpha-D-glucosamine(2-) <=> 24 H+ + Myristoyllipoteichoic acid (n=24), linked, N-acetyl-D-glucosamine + 24 UDP in the cytoplasm. myristoyl-lipoteichoic acid synthesis (n=24), linked, N-acetylglucosamine substituted (EC 2.7.8.-), encoded by g.207238.CDS.745.
- Palmitoyllipoteichoic acid (n=24), linked, unsubstituted + 24 UDP-N-acetyl-alpha-D-glucosamine(2-) <=> 24 H+ + Palmitoyllipoteichoic acid (n=24), linked, N-acetyl-D-glucosamine + 24 UDP in the cytoplasm. palmitoyl-lipoteichoic acid synthesis (n=24), linked, N-acetylglucosamine substituted (EC 2.7.8.-), encoded by g.207238.CDS.745.
- Stearoyllipoteichoic acid (n=24), linked, unsubstituted + 24 UDP-N-acetyl-alpha-D-glucosamine(2-) <=> 24 H+ + Stearoyllipoteichoic acid (n=24), linked, N-acetyl-D-glucosamine + 24 UDP in the cytoplasm. stearoyl-lipoteichoic acid synthesis (n=24), linked, N-acetylglucosamine substituted (EC 2.7.8.-), encoded by g.207238.CDS.745.
- Anteisopentadecanoyllipoteichoic acid (n=24), linked, unsubstituted + 24 UDP-N-acetyl-alpha-D-glucosamine(2-) <=> Anteisopentadecanoyllipoteichoic acid (n=24), linked, N-acetyl-D-glucosamine + 24 H+ + 24 UDP in the cytoplasm. anteisopentadecanoyl-lipoteichoic acid synthesis (n=24), linked, N-acetylglucosamine substituted (EC 2.7.8.-), encoded by g.207238.CDS.745.
- Anteisoheptadecanoyllipoteichoic acid (n=24), linked, unsubstituted + 24 UDP-N-acetyl-alpha-D-glucosamine(2-) <=> Anteisoheptadecanoyllipoteichoic acid (n=24), linked, N-acetyl-D-glucosamine + 24 H+ + 24 UDP in the cytoplasm. anteisoheptadecanoyl-lipoteichoic acid synthesis (n=24), linked, N-acetylglucosamine substituted (EC 2.7.8.-), encoded by g.207238.CDS.745.
- Isotetradecanoyllipoteichoic acid (n=24), linked, unsubstituted + 24 UDP-N-acetyl-alpha-D-glucosamine(2-) <=> 24 H+ + Isotetradecanoyllipoteichoic acid (n=24), linked, N-acetyl-D-glucosamine + 24 UDP in the cytoplasm. isotetradecanoyl-lipoteichoic acid synthesis (n=24), linked, N-acetylglucosamine substituted (EC 2.7.8.-), encoded by g.207238.CDS.745.
- Isopentadecanoyllipoteichoic acid (n=24), linked, unsubstituted + 24 UDP-N-acetyl-alpha-D-glucosamine(2-) <=> 24 H+ + Isopentadecanoyllipoteichoic acid (n=24), linked, N-acetyl-D-glucosamine + 24 UDP in the cytoplasm. isopentadecanoyl-lipoteichoic acid synthesis (n=24), linked, N-acetylglucosamine substituted (EC 2.7.8.-), encoded by g.207238.CDS.745.
- Isohexadecanoyllipoteichoic acid (n=24), linked, unsubstituted + 24 UDP-N-acetyl-alpha-D-glucosamine(2-) <=> 24 H+ + Isohexadecanoyllipoteichoic acid (n=24), linked, N-acetyl-D-glucosamine + 24 UDP in the cytoplasm. isohexadecanoyl-lipoteichoic acid synthesis (n=24), linked, N-acetylglucosamine substituted (EC 2.7.8.-), encoded by g.207238.CDS.745.
- Isoheptadecanoyllipoteichoic acid (n=24), linked, unsubstituted + 24 UDP-N-acetyl-alpha-D-glucosamine(2-) <=> 24 H+ + Isoheptadecanoyllipoteichoic acid (n=24), linked, N-acetyl-D-glucosamine + 24 UDP in the cytoplasm. isoheptadecanoyl-lipoteichoic acid synthesis (n=24), linked, N-acetylglucosamine substituted (EC 2.7.8.-), encoded by g.207238.CDS.745.
- H+ + NADPH + UDP-N-acetyl-3-O-(1-carboxyvinyl)-D-glucosamine => NADP+ + UDP-N-acetylmuramate in the cytoplasm. UDP-N-acetylenolpyruvoylglucosamine reductase (EC 1.1.1.158), encoded by g.207238.CDS.488.
- L-alanine + ATP + UDP-N-acetylmuramate => ADP + H+ + phosphate + UDP-N-acetylmuramoyl-L-alanine in the cytoplasm. UDP-N-acetylmuramoyl-L-alanine synthetase (EC 6.3.2.8), encoded by g.207238.CDS.1993.
- ATP + D-Glutamate + UDP-N-acetylmuramoyl-L-alanine => ADP + H+ + phosphate + UDP-N-acetylmuramoyl-L-alanyl-D-glutamate in the cytoplasm. UDP-N-acetylmuramoyl-L-alanyl-D-glutamate synthetase (EC 6.3.2.9), encoded by g.207238.CDS.2141.
- meso-2,6-Diaminoheptanedioate + ATP + UDP-N-acetylmuramoyl-L-alanyl-D-glutamate => ADP + H+ + phosphate + UDP-N-acetylmuramoyl-L-alanyl-D-gamma-glutamyl-meso-2,6-diaminopimelate in the cytoplasm. UDP-N-acetylmuramoyl-L-alanyl-D-glutamyl-meso-2,6-diaminopimelate synthetase (EC 6.3.2.13), encoded by g.207238.CDS.2652.
- D-Alanyl-D-alanine + ATP + UDP-N-acetylmuramoyl-L-alanyl-D-gamma-glutamyl-meso-2,6-diaminopimelate => ADP + H+ + phosphate + UDP-N-acetylmuramoyl-L-alanyl-D-glutamyl-meso-2,6-diaminopimeloyl-D-alanyl-D-alanine in the cytoplasm. UDP-N-acetylmuramoyl-L-alanyl-D-glutamyl-meso-2,6-diaminopimeloyl-D-alanyl-D-alanine synthetase (EC 6.3.2.15), encoded by g.207238.CDS.1532 or g.207238.CDS.553.
- Undecaprenyl phosphate + UDP-N-acetylmuramoyl-L-alanyl-D-glutamyl-meso-2,6-diaminopimeloyl-D-alanyl-D-alanine => Undecaprenyl-diphospho-N-acetylmuramoyl-L-alanyl-D-glutamyl-meso-2,6-diaminopimeloyl-D-alanyl-D-alanine + UMP in the cytoplasm. phospho-N-acetylmuramoyl-pentapeptide-transferase (meso-2,6-diaminopimelate) (EC 2.7.8.13), encoded by g.207238.CDS.2570.
- UDP-N-acetyl-alpha-D-glucosamine(2-) + Undecaprenyl-diphospho-N-acetylmuramoyl-L-alanyl-D-glutamyl-meso-2,6-diaminopimeloyl-D-alanyl-D-alanine => H+ + Undecaprenyl-diphospho-N-acetylmuramoyl-(N-acetylglucosamine)-L-ala-D-glu-meso-2,6-diaminopimeloyl-D-ala-D-ala + UDP in the cytoplasm. UDP-N-acetylglucosamine-N-acetylmuramyl-(pentapeptide)pyrophosphoryl-undecaprenol N-acetylglucosamine transferase (EC 2.4.1.227), encoded by g.207238.CDS.2317.
- ATP + Ammonium + Undecaprenyl-diphospho-N-acetylmuramoyl-(N-acetylglucosamine)-L-ala-D-glu-meso-2,6-diaminopimeloyl-D-ala-D-ala => ADP + H+ + phosphate + Undecaprenyl-diphospho-N-acetylmuramoyl-(N-acetylglucosamine)-L-alanyl-D-glutaminyl-meso-2,6-diaminopimeloyl-D-alanyl-D-alanine in the cytoplasm. glutamine synthetase (uaagmda) (EC 6.3.1.2), encoded by g.207238.CDS.1616.
- Peptidoglycan polymer (n-1 subunits) + H+ + Undecaprenyl-diphospho-N-acetylmuramoyl-(N-acetylglucosamine)-L-ala-D-glu-meso-2,6-diaminopimeloyl-D-ala-D-ala => Peptidoglycan polymer (n subunits) + CO2 + Undecaprenyl diphosphate in the cytoplasm. Peptidoglycan subunit synthesis, encoded by g.207238.CDS.868.
- H2O + Undecaprenyl diphosphate => H+ + phosphate + Undecaprenyl phosphate in the cytoplasm. undecaprenyl-diphosphatase (EC 3.6.1.27), encoded by g.207238.CDS.814.
- UDP-N-acetyl-alpha-D-glucosamine(2-) + Undecaprenyl phosphate => UMP + Undecaprenyl diphospho N-acetyl-glucosamine in the cytoplasm. UDP-N-acetylglucosamine:undecaprenylphosphate N-acetylglucosamine -1-phosphate transferase (EC 2.7.8.33), encoded by g.207238.CDS.745.
- UDP-N-acetylmuramoyl-L-alanyl-gamma-D-glutamyl-L-lysyl-D-alanyl-D-alanine + Undecaprenyl phosphate => Undecaprenyl-diphospho-N-acetylmuramoyl-L-alanyl-gamma-D-glutamyl-L-lysyl-D-alanyl-D-alanine + UMP in the cytoplasm. phospho-N-acetylmuramoyl-pentapeptide-transferase (gamma-glutamate) (EC 2.7.8.13), encoded by g.207238.CDS.2570.
- Undecaprenyl-diphospho-N-acetylmuramoyl-L-alanyl-gamma-D-glutamyl-L-lysyl-D-alanyl-D-alanine + UDP-N-acetyl-alpha-D-glucosamine(2-) => H+ + Undecaprenyl-diphospho-N-acetylmuramoyl-(N-acetylglucosamine)-L-alanyl-gamma-D-glutamyl-L-lysyl-D-alanyl-D-alanine + UDP in the cytoplasm. UDP-N-acetylglucosamine-N-acetylmuramyl-(pentapeptide)pyrophosphoryl-undecaprenol N-acetylglucosamine transferase (EC 2.4.1.227), encoded by g.207238.CDS.2317.
- ATP + Ammonium + Undecaprenyl-diphospho-N-acetylmuramoyl-(N-acetylglucosamine)-L-alanyl-gamma-D-glutamyl-L-lysyl-D-alanyl-D-alanine => ADP + H+ + phosphate + Undecaprenyl-diphospho-N-acetylmuramoyl-(N-acetylglucosamine)-L-alanyl-D-isoglutaminyl-L-lysyl-D-alanyl-D-alanine in the cytoplasm. glutamine synthetase (uaaGgla) (EC 6.3.1.2), encoded by g.207238.CDS.1616.
- Farnesyl diphosphate + 8 Isopentenyl diphosphate => 8 Diphosphate + Undecaprenyl diphosphate in the cytoplasm. Undecaprenyl diphosphate synthase (EC 2.5.1.31), no gene assigned.
- 2-Octaprenyl-6-methoxy-1,4-benzoquinone + S-Adenosyl-L-methionine => 2-Octaprenyl-3-methyl-6-methoxy-1,4-benzoquinone + S-Adenosyl-L-homocysteine + H+ in the cytoplasm. URFGTT (EC 2.1.1.-), encoded by g.207238.CDS.712.

Genes: g.207238.CDS.745, g.207238.CDS.2570, g.207238.CDS.2033, g.207238.CDS.1616, g.207238.CDS.868, g.207238.CDS.1811, g.207238.CDS.359, g.207238.CDS.2652, g.207238.CDS.2317, g.207238.CDS.2141, g.207238.CDS.1993, g.207238.CDS.488, g.207238.CDS.814, g.207238.CDS.1532, g.207238.CDS.553, g.207238.CDS.712